Carbohydrates and related molecules in Pseudomonas fluorescens F113
Subsystem of EMBL GEMs Pseudomonas fluorescens F113, a genome-scale metabolic model of Pseudomonas fluorescens F113. It holds 10 reactions and 7 genes.
The model file names no subsystems; reactions are grouped by the subsystem or pathway that their identifiers have in BiGG, VMH, KEGG or MetaCyc, so a group may be only a fragment of its pathway.

1. Aldehyde dehydrogenase  propanal  NAD (ALDD3)
   H2O + Nicotinamide adenine dinucleotide + Propanal -> 2 H+ + Nicotinamide adenine dinucleotide - reduced + Propionate (n-C3:0)  (cytosol)
   Genes: WP_014337617.1 or WP_014337972.1

2. Aldehyde dehydrogenase  aminoacetaldehyde  NAD (ALDD31_1)
   H2O + Nicotinamide adenine dinucleotide + Aminoacetaldehyde -> Glycine + H+ + Nicotinamide adenine dinucleotide - reduced  (cytosol)
   Genes: WP_014337617.1 or WP_014337972.1

3. Aldehyde dehydrogenase  hexanal  NAD (ALDD6), EC 1.2.1.3, 1.2.1.36, 1.2.1.48
   H2O + Nicotinamide adenine dinucleotide + Hexanal -> 2 H+ + Hexanoate (n-C6:0) + Nicotinamide adenine dinucleotide - reduced  (cytosol)
   Genes: WP_014337617.1 or WP_014337972.1

4. FORAMD, EC 3.5.1.49
   H2O + Formamide -> Formate + Ammonium  (cytosol)
   Genes: WP_014339019.1

5. Galactarate dehydratase (GALCTD_1), EC 4.2.1.42
   D Galactarate -> H2O + 5 Dehydro 4 deoxy D glucarate  (cytosol)
   Genes: garD

6. 5 dehydro 4 deoxyglucarate aldolase (GLCRAL_1), EC 4.1.2.20
   5 Dehydro 4 deoxy D glucarate -> Pyruvate + 2 Hydroxy 3 oxopropanoate  (cytosol)

7. 2 hydroxy 3 oxopropionate reductase  NAD (HOXPRx), EC 1.1.1, 1.1.1.60
   (R)-Glycerate + Nicotinamide adenine dinucleotide <-> H+ + Nicotinamide adenine dinucleotide - reduced + 2 Hydroxy 3 oxopropanoate  (cytosol)

8. Glucarate dehydratase (GLCRD_1), EC 4.2.1.40
   D-Glucarate -> H2O + 5 Dehydro 4 deoxy D glucarate  (cytosol)
   Genes: WP_014338637.1

9. Glyoxalate carboligase (GLXCBL), EC 4.1.1.47
   2 Glyoxylate + H+ -> CO2 + 2 Hydroxy 3 oxopropanoate  (cytosol)
   Genes: WP_014339113.1

10. Methyl cis aconitase (MCA)
   2-Methylcitrate <-> Methylisocitrate  (cytosol)
   Genes: WP_014338997.1